Pyrimidine catabolism in Acinetobacter baumannii ABNIH26
Subsystem of AGORA2 Acinetobacter baumannii ABNIH26, a genome-scale metabolic model of Acinetobacter baumannii ABNIH26, version 2.01. It holds 8 reactions and 6 genes.

1. DUTP Diphosphatase, EC 3.6.1.-, 3.6.1.23, 3.6.1.9
   dUTP + H2O => dUMP + H+ + Diphosphate  (cytosol)
   Genes: ABNIH26_RS30030 or ABNIH26_RS21905

2. 5-Nucleotidase (dUMP), EC 3.1.3.5, 3.1.3.89
   dUMP + H2O => Deoxyuridine + phosphate  (cytosol)
   Genes: ABNIH26_RS25570 or (ABNIH26_RS25335 or ABNIH26_RS33480)

3. 5-Nucleotidase (dCMP), EC 3.1.3.5, 3.1.3.89
   dCMP + H2O => Deoxycytidine + phosphate  (cytosol)
   Genes: ABNIH26_RS25570

4. 5-Nucleotidase (CMP), EC 3.1.3.5, 3.1.3.91
   CMP + H2O => Cytidine + phosphate  (cytosol)
   Genes: ABNIH26_RS25570

5. pyrimidine nucleoside phosphorylase cytosine, EC 2.4.2.2
   cytosine + alpha-D-Ribose 1-phosphate <=> Cytidine + phosphate  (cytosol)

6. 5-Nucleotidase (dTMP), EC 3.1.3.35, 3.1.3.5, 3.1.3.89
   dTMP + H2O => phosphate + Thymidine  (cytosol)
   Genes: ABNIH26_RS25570

7. P1,P4-Bis(5-nucleosyl)-tetraphosphate nucleotidohydrolase, EC 3.6.1.17
   H2O + P1,P4-Bis(5-uridyl) tetraphosphate; UppppU <=> 2 H+ + UMP + UTP  (cytosol)
   Genes: ABNIH26_RS25990

8. 5-Nucleotidase (UMP), EC 3.1.3.5
   H2O + UMP => phosphate + Uridine  (cytosol)
   Genes: ABNIH26_RS25570

Genes: ABNIH26_RS30030, ABNIH26_RS21905, ABNIH26_RS25570, ABNIH26_RS25335, ABNIH26_RS33480, ABNIH26_RS25990